Lactobacillus plantarum strain P73 (Tjmoutinho/Lactobacillus): Pyruvate metabolism
Organism: Lactiplantibacillus plantarum
9 reactions and 18 genes.
The model file names no subsystems; reactions are grouped by the subsystem or pathway that their identifiers have in BiGG, VMH, KEGG or MetaCyc, so a group may be only a fragment of its pathway.

1. (R)-Lactate:ferricytochrome-c 2-oxidoreductase (rxn00146_c), EC 1.1.2.4
   2 Cytochrome c3+ + D-Lactate <-> Pyruvate + 2 H+ + 2 Cytochrome c2+  (cytosol)
   Genes: 1590_._334_._peg_._1486 or 1590_._334_._peg_._929

2. Pyruvate:oxygen 2-oxidoreductase (phosphorylating) (rxn00152_c), EC 1.2.3.3
   O2 + Phosphate + Pyruvate + H+ -> CO2 + H2O2 + Acetylphosphate  (cytosol)
   Genes: 1590_._334_._peg_._1505 or 1590_._334_._peg_._1507 or 1590_._334_._peg_._201 or 1590_._334_._peg_._2013 or 1590_._334_._peg_._203

3. ATP:pyruvate,water phosphotransferase (rxn00147_c), EC 2.7.9.2
   H2O + ATP + Pyruvate -> Phosphate + AMP + Phosphoenolpyruvate + 3 H+  (cytosol)
   Genes: 1590_._334_._peg_._2534

4. (R)-Lactate:NAD+ oxidoreductase (rxn00500_c), EC 1.1.1.28
   NAD + D-Lactate <-> NADH + Pyruvate + H+  (cytosol)
   Genes: (1590_._334_._peg_._1486 or 1590_._334_._peg_._929) or (1590_._334_._peg_._1486 or 1590_._334_._peg_._929)

5. (S)-Lactate:ferricytochrome-c 2-oxidoreductase (rxn00145_c), EC 1.1.2.3
   2 Cytochrome c3+ + L-Lactate <-> Pyruvate + 2 H+ + 2 Cytochrome c2+  (cytosol)
   Genes: 1590_._334_._peg_._1148 or 1590_._334_._peg_._1350 or 1590_._334_._peg_._1644 or 1590_._334_._peg_._2902 or 1590_._334_._peg_._3017

6. Acetyl-CoA:formate C-acetyltransferase (rxn00157_c), EC 2.3.1.54
   Acetyl-CoA + Formate <-> CoA + Pyruvate  (cytosol)
   Genes: 1590_._334_._peg_._3 or 1590_._334_._peg_._4

7. oxaloacetate carboxy-lyase (pyruvate-forming) (rxn00162_c), EC 1.1.1.38, 1.1.1.40, 4.1.1.112
   Oxaloacetate + H+ -> CO2 + Pyruvate  (cytosol)
   Genes: 1590_._334_._peg_._726

8. (S)-malate:NAD+ oxidoreductase (decarboxylating) (rxn00159_c), EC 1.1.1.38, 1.1.1.39
   NAD + L-Malate -> NADH + CO2 + Pyruvate  (cytosol)
   Genes: 1590_._334_._peg_._1163

9. (S)-Malate:NADP+ oxidoreductase(oxaloacetate-decarboxylating) (rxn00161_c), EC 1.1.1.40
   NADP + L-Malate -> NADPH + CO2 + Pyruvate  (cytosol)
   Genes: 1590_._334_._peg_._1151

Genes: 1590_._334_._peg_._1505, 1590_._334_._peg_._1507, 1590_._334_._peg_._201, 1590_._334_._peg_._2013, 1590_._334_._peg_._203, 1590_._334_._peg_._1486, 1590_._334_._peg_._929, 1590_._334_._peg_._2534, 1590_._334_._peg_._726, 1590_._334_._peg_._1148, 1590_._334_._peg_._1350, 1590_._334_._peg_._1644, 1590_._334_._peg_._2902, 1590_._334_._peg_._3017, 1590_._334_._peg_._1163, 1590_._334_._peg_._1151, 1590_._334_._peg_._3, 1590_._334_._peg_._4